Cell wall biosynthesis in Clostridiaceae nov ERR2221331
Subsystem of AGORA2 Clostridiaceae nov ERR2221331, a genome-scale metabolic model of Clostridiaceae nov ERR2221331, version 2.01. It holds 54 reactions and 25 genes.

1. CDP-glycerol polyglycerophosphate glycerophosphotransferase
   N-Acetyl-beta-D-mannosaminyl-1,4-N-acetyl-D- glucosaminyldiphosphoundecaprenol + 45 CDPglycerol <=> 45 CMP + 45 H+ + Prenol-45n teichoic acid  (cytosol)

2. D-alanine-polyphosphoribitol ligase
   45 D-alanine + 45 ATP + Prenol-45n teichoic acid => 45 AMP + 45 H2O + 45 Diphosphate + Prenol-45n teichoic acid-alanine substituted  (cytosol)

3. Teichoic acid D-alanine substituted export
   Peptidoglycan polymer (n-1 subunits) + Prenol-45n teichoic acid-alanine substituted <=> glycerol teichoic acid (n=45), linked, D-ala substituted + Undecaprenyl phosphate  (cytosol)
   Genes: unknown gene and (ERR2221331.contigs.RAST.CDS.427 or ERR2221331.contigs.RAST.CDS.3616)

4. UDP-N-acetylglucosamine:undecaprenylphosphate N-acetylglucosamine -1-phosphate transferase, EC 2.7.8.33
   UDP-N-acetyl-alpha-D-glucosamine(2-) + Undecaprenyl phosphate => UMP + Undecaprenyl diphospho N-acetyl-glucosamine  (cytosol)

5. Minor teichoic acid synthesis (n=30)
   H2O + 30 UDP-N-acetyl-D-galactosamine(2-) + 30 UDPglucose <=> minor teichoic acid (acetylgalactosamine glucose phosphate, n=30) + 30 UDP + 30 UMP  (cytosol)

6. phospho-N-acetylmuramoyl-pentapeptide-transferase (gamma-glutamate), EC 2.7.8.13
   UDP-N-acetylmuramoyl-L-alanyl-gamma-D-glutamyl-L-lysyl-D-alanyl-D-alanine + Undecaprenyl phosphate => Undecaprenyl-diphospho-N-acetylmuramoyl-L-alanyl-gamma-D-glutamyl-L-lysyl-D-alanyl-D-alanine + UMP  (cytosol)
   Genes: ERR2221331.contigs.RAST.CDS.1254

7. UDP-N-acetylglucosamine-N-acetylmuramyl-(pentapeptide)pyrophosphoryl-undecaprenol N-acetylglucosamine transferase, EC 2.4.1.227
   Undecaprenyl-diphospho-N-acetylmuramoyl-L-alanyl-gamma-D-glutamyl-L-lysyl-D-alanyl-D-alanine + UDP-N-acetyl-alpha-D-glucosamine(2-) => H+ + Undecaprenyl-diphospho-N-acetylmuramoyl-(N-acetylglucosamine)-L-alanyl-gamma-D-glutamyl-L-lysyl-D-alanyl-D-alanine + UDP  (cytosol)
   Genes: ERR2221331.contigs.RAST.CDS.1234

8. glutamine synthetase (uaaGgla), EC 6.3.1.2
   ATP + Ammonium + Undecaprenyl-diphospho-N-acetylmuramoyl-(N-acetylglucosamine)-L-alanyl-gamma-D-glutamyl-L-lysyl-D-alanyl-D-alanine => ADP + H+ + phosphate + Undecaprenyl-diphospho-N-acetylmuramoyl-(N-acetylglucosamine)-L-alanyl-D-isoglutaminyl-L-lysyl-D-alanyl-D-alanine  (cytosol)
   Genes: ERR2221331.contigs.RAST.CDS.2978

9. phospho-N-acetylmuramoyl-pentapeptide-transferase (meso-2,6-diaminopimelate), EC 2.7.8.13
   Undecaprenyl phosphate + UDP-N-acetylmuramoyl-L-alanyl-D-glutamyl-meso-2,6-diaminopimeloyl-D-alanyl-D-alanine => Undecaprenyl-diphospho-N-acetylmuramoyl-L-alanyl-D-glutamyl-meso-2,6-diaminopimeloyl-D-alanyl-D-alanine + UMP  (cytosol)
   Genes: ERR2221331.contigs.RAST.CDS.1254

10. UDP-N-acetylglucosamine-N-acetylmuramyl-(pentapeptide)pyrophosphoryl-undecaprenol N-acetylglucosamine transferase, EC 2.4.1.227
   UDP-N-acetyl-alpha-D-glucosamine(2-) + Undecaprenyl-diphospho-N-acetylmuramoyl-L-alanyl-D-glutamyl-meso-2,6-diaminopimeloyl-D-alanyl-D-alanine => H+ + Undecaprenyl-diphospho-N-acetylmuramoyl-(N-acetylglucosamine)-L-ala-D-glu-meso-2,6-diaminopimeloyl-D-ala-D-ala + UDP  (cytosol)
   Genes: ERR2221331.contigs.RAST.CDS.1234

11. glutamine synthetase (uaagmda), EC 6.3.1.2
   ATP + Ammonium + Undecaprenyl-diphospho-N-acetylmuramoyl-(N-acetylglucosamine)-L-ala-D-glu-meso-2,6-diaminopimeloyl-D-ala-D-ala => ADP + H+ + phosphate + Undecaprenyl-diphospho-N-acetylmuramoyl-(N-acetylglucosamine)-L-alanyl-D-glutaminyl-meso-2,6-diaminopimeloyl-D-alanyl-D-alanine  (cytosol)
   Genes: ERR2221331.contigs.RAST.CDS.2978

12. Peptidoglycan subunit synthesis
   Peptidoglycan polymer (n-1 subunits) + H+ + Undecaprenyl-diphospho-N-acetylmuramoyl-(N-acetylglucosamine)-L-ala-D-glu-meso-2,6-diaminopimeloyl-D-ala-D-ala => Peptidoglycan polymer (n subunits) + CO2 + Undecaprenyl diphosphate  (cytosol)
   Genes: ERR2221331.contigs.RAST.CDS.2305 or ERR2221331.contigs.RAST.CDS.1860

13. undecaprenyl-diphosphatase, EC 3.6.1.27
   H2O + Undecaprenyl diphosphate => H+ + phosphate + Undecaprenyl phosphate  (cytosol)
   Genes: ERR2221331.contigs.RAST.CDS.1880 or ERR2221331.contigs.RAST.CDS.4224

14. Teichoic acid glucose substituted export
   Peptidoglycan polymer (n-1 subunits) + Prenol-45n teichoic acid-glucose substituted <=> glycerol teichoic acid (n=45), linked, glucose substituted + Undecaprenyl phosphate  (cytosol)
   Genes: (ERR2221331.contigs.RAST.CDS.3616 or ERR2221331.contigs.RAST.CDS.427) and unknown gene

15. Teichoic acid unsubstituted export
   Peptidoglycan polymer (n-1 subunits) + Prenol-45n teichoic acid <=> glycerol teichoic acid (n=45), linked, unsubstituted + Undecaprenyl phosphate  (cytosol)
   Genes: (ERR2221331.contigs.RAST.CDS.3616 or ERR2221331.contigs.RAST.CDS.427) and unknown gene

16. Polyglycerol-phosphate alpha-glucosyltransferase
   Prenol-45n teichoic acid + 45 UDPglucose <=> 45 H+ + Prenol-45n teichoic acid-glucose substituted + 45 UDP  (cytosol)
   Genes: ERR2221331.contigs.RAST.CDS.1130

17. Ethanolamine ammonia-lyase, EC 4.3.1.7
   Ethanolamine => Acetaldehyde + Ammonium  (cytosol)
   Genes: ERR2221331.contigs.RAST.CDS.2020 or ERR2221331.contigs.RAST.CDS.2021

18. glucosamine-1-phosphate N-acetyltransferase, EC 2.3.1.157
   Acetyl-CoA + D-Glucosamine 1-phosphate => N-Acetyl-D-glucosamine 1-phosphate + CoA + H+  (cytosol)
   Genes: ERR2221331.contigs.RAST.CDS.203 and ERR2221331.contigs.RAST.CDS.203

19. glutamine synthetase (uaaAgld), EC 6.3.1.2
   ATP + Ammonium + Undecaprenyl-diphospho-N-acetylmuramoyl-(N-acetylglucosamine)-L-alanyl-D-glutamyl-L-lysyl-D-alanyl-D-alanine => ADP + H+ + phosphate + Undecaprenyl-diphospho-N-acetylmuramoyl-(N-acetylglucosamine)-L-alanyl-D-glutaminyl-L-lysyl-D-alanyl-D-alanine  (cytosol)
   Genes: ERR2221331.contigs.RAST.CDS.2978

20. Hexadecanoyl(palmitoyl)-glycerol-3-phosphate O-acyltransferase
   Glycerol 3-phosphate + fa6coa,Iso-C16:0 CoA Isohexadecanoyl-CoA <=> 1-hexadecanoyl-sn-glycerol 3-phosphate + CoA  (cytosol)
   Genes: ERR2221331.contigs.RAST.CDS.940 and unknown gene

21. isoheptadecanoyl-UDP-glucosyltransferase (monoglucosyl)
   1,2-Diisoheptadecanoyl-sn-glycerol + UDPglucose <=> H+ + Monoglucosyl-1,2 diisoheptadecanoylglycerol + UDP  (cytosol)
   Genes: ERR2221331.contigs.RAST.CDS.4286 or ERR2221331.contigs.RAST.CDS.1714

22. isoheptadecanoyl-UDP-glucosyltransferase (diglucosyl)
   Monoglucosyl-1,2 diisoheptadecanoylglycerol + UDPglucose <=> Diglucosyl-1,2 diisoheptadecanoylglycerol + H+ + UDP  (cytosol)
   Genes: ERR2221331.contigs.RAST.CDS.1714 or ERR2221331.contigs.RAST.CDS.4286

23. isopentadecanoyl-UDP-glucosyltransferase (monoglucosyl)
   1,2-Diisopentadecanoyl-sn-glycerol + UDPglucose <=> H+ + Monoglucosyl-1,2 diisopentadecanoylglycerol + UDP  (cytosol)
   Genes: ERR2221331.contigs.RAST.CDS.1714 or ERR2221331.contigs.RAST.CDS.4286

24. isopentadecanoyl-UDP-glucosyltransferase (diglucosyl)
   Monoglucosyl-1,2 diisopentadecanoylglycerol + UDPglucose <=> Diglucosyl-1,2 diisopentadecanoylglycerol + H+ + UDP  (cytosol)
   Genes: ERR2221331.contigs.RAST.CDS.4286 or ERR2221331.contigs.RAST.CDS.1714

25. isotetradecanoyl-UDP-glucosyltransferase (monoglucosyl)
   1,2-Diisotetradecanoyl-sn-glycerol + UDPglucose <=> H+ + Monoglucosyl-1,2 diisotetradecanoylglycerol + UDP  (cytosol)
   Genes: ERR2221331.contigs.RAST.CDS.4286 or ERR2221331.contigs.RAST.CDS.1714

26. isotetradecanoyl-UDP-glucosyltransferase (diglucosyl)
   Monoglucosyl-1,2 diisotetradecanoylglycerol + UDPglucose <=> Diglucosyl-1,2 diisotetradecanoylglycerol + H+ + UDP  (cytosol)
   Genes: ERR2221331.contigs.RAST.CDS.1714 or ERR2221331.contigs.RAST.CDS.4286

27. isohexadecanoyl-UDP-glucosyltransferase (monoglucosyl)
   1,2-Diisohexadecanoyl-sn-glycerol + UDPglucose <=> H+ + Monoglucosyl-1,2 diisohexadecanoylglycerol + UDP  (cytosol)
   Genes: ERR2221331.contigs.RAST.CDS.1714 or ERR2221331.contigs.RAST.CDS.4286

28. isohexadecanoyl-UDP-glucosyltransferase (diglucosyl)
   Monoglucosyl-1,2 diisohexadecanoylglycerol + UDPglucose <=> Diglucosyl-1,2 diisohexadecanoylglycerol + H+ + UDP  (cytosol)
   Genes: ERR2221331.contigs.RAST.CDS.1714 or ERR2221331.contigs.RAST.CDS.4286

29. Myristoyl-UDP-glucosyltransferase monoglucosyl
   1,2-Diacyl-sn-glycerol (ditetradecanoyl, n-C14:0) + UDPglucose <=> H+ + Monoglucosyl-1,2 dimyristoylglycerol + UDP  (cytosol)
   Genes: ERR2221331.contigs.RAST.CDS.1714 or ERR2221331.contigs.RAST.CDS.4286

30. Myristoyl-UDP-glucosyltransferase diglucosyl
   Monoglucosyl-1,2 dimyristoylglycerol + UDPglucose <=> Diglucosyl-1,2 dimyristoylglycerol + H+ + UDP  (cytosol)
   Genes: ERR2221331.contigs.RAST.CDS.1714 or ERR2221331.contigs.RAST.CDS.4286

31. phosphoglucosamine mutase, EC 5.4.2.10
   D-Glucosamine 1-phosphate <=> D-Glucosamine 6-phosphate  (cytosol)
   Genes: ERR2221331.contigs.RAST.CDS.2712

32. Palmitoyl-UDP-glucosyltransferase monoglucosyl
   1,2-Diacyl-sn-glycerol (dihexadecanoyl, n-C16:0) + UDPglucose <=> H+ + Monoglucosyl-1,2 dipalmitoylglycerol + UDP  (cytosol)
   Genes: ERR2221331.contigs.RAST.CDS.1714 or ERR2221331.contigs.RAST.CDS.4286

33. Palmitoyl-UDP-glucosyltransferase diglucosyl
   Monoglucosyl-1,2 dipalmitoylglycerol + UDPglucose <=> Diglucosyl-1,2 dipalmitoylglycerol + H+ + UDP  (cytosol)
   Genes: ERR2221331.contigs.RAST.CDS.1714 or ERR2221331.contigs.RAST.CDS.4286

34. Stearoyl-glycerol-3-phosphate O-acyltransferase
   Glycerol 3-phosphate + Stearoyl-CoA (n-C18:0CoA) => 1-octadecanoyl-sn-glycerol 3-phosphate + CoA  (cytosol)
   Genes: unknown gene and ERR2221331.contigs.RAST.CDS.940

35. Stearoyl-UDP-glucosyltransferase monoglucosyl
   1,2-Diacyl-sn-glycerol (dioctadecanoyl, n-C18:0) + UDPglucose => H+ + Monoglucosyl-1,2 distearoylglycerol + UDP  (cytosol)
   Genes: ERR2221331.contigs.RAST.CDS.1714 or ERR2221331.contigs.RAST.CDS.4286

36. Stearoyl-UDP-glucosyltransferase diglucosyl
   Monoglucosyl-1,2 distearoylglycerol + UDPglucose => Diglucosyl-1,2 distearoylglycerol + H+ + UDP  (cytosol)
   Genes: ERR2221331.contigs.RAST.CDS.4286 or ERR2221331.contigs.RAST.CDS.1714

37. Tetradecanoyl-CoA(myristoyl)-glycerol-3-phosphate O-acyltransferase
   Glycerol 3-phosphate + Tetradecanoyl-CoA (n-C14:0CoA) <=> 1-tetradecanoyl-sn-glycerol 3-phosphate + CoA  (cytosol)
   Genes: unknown gene and ERR2221331.contigs.RAST.CDS.940

38. DTDP-4-Dehydrorhamnose 3, 5-Epimerase, EC 5.1.3.13
   dTDP-4-dehydro-6-deoxy-alpha-D-glucose(2-) => dTDP-4-dehydro-6-deoxy-L-mannose(2-)  (cytosol)
   Genes: ERR2221331.contigs.RAST.CDS.1119

39. Myristoyl-lipoteichoic acid synthesis n=24 linked glucose substituted
   Myristoyllipoteichoic acid (n=24), linked, unsubstituted + 24 UDPglucose <=> 24 H+ + Myristoyllipoteichoic acid (n=24), linked, glucose substituted + 24 UDP  (cytosol)
   Genes: ERR2221331.contigs.RAST.CDS.1130

40. Palmitoyl-lipoteichoic acid synthesis n=24 linked glucose substituted
   Palmitoyllipoteichoic acid (n=24), linked, unsubstituted + 24 UDPglucose <=> 24 H+ + Palmitoyllipoteichoic acid (n=24), linked, glucose substituted + 24 UDP  (cytosol)
   Genes: ERR2221331.contigs.RAST.CDS.1130

41. Stearoyl-lipoteichoic acsd synthesis n=24 linked glucose substituted
   Stearoyllipoteichoic acid (n=24), linked, unsubstituted + 24 UDPglucose <=> 24 H+ + Stearoyllipoteichoic acid (n=24), linked, glucose substituted + 24 UDP  (cytosol)
   Genes: ERR2221331.contigs.RAST.CDS.1130

42. Anteisopentadecanoyl-lipoteichoic acid synthesis n=24 linked glucose substituted
   Anteisopentadecanoyllipoteichoic acid (n=24), linked, unsubstituted + 24 UDPglucose <=> Anteisopentadecanoyllipoteichoic acid (n=24), linked, glucose substituted + 24 H+ + 24 UDP  (cytosol)
   Genes: ERR2221331.contigs.RAST.CDS.1130

43. Anteisoheptadecanoyl-lipoteichoic acid synthesis n=24 linked glucose substituted
   Anteisoheptadecanoyllipoteichoic acid (n=24), linked, unsubstituted + 24 UDPglucose <=> Anteisoheptadecanoyllipoteichoic acid (n=24), linked, glucose substituted + 24 H+ + 24 UDP  (cytosol)
   Genes: ERR2221331.contigs.RAST.CDS.1130

44. Isotetradecanoyl-lipoteichoic acid synthesis n=24 linked glucose substituted
   Isotetradecanoyllipoteichoic acid (n=24), linked, unsubstituted + 24 UDPglucose <=> 24 H+ + Isotetradecanoyllipoteichoic acid (n=24), linked, glucose substituted + 24 UDP  (cytosol)
   Genes: ERR2221331.contigs.RAST.CDS.1130

45. Isopentadecanoyl-lipoteichoic acid synthesis n=24 linked glucose substituted
   Isopentadecanoyllipoteichoic acid (n=24), linked, unsubstituted + 24 UDPglucose <=> 24 H+ + Isopentadecanoyllipoteichoic acid (n=24), linked, glucose substituted + 24 UDP  (cytosol)
   Genes: ERR2221331.contigs.RAST.CDS.1130

46. Isohexadecanoyl-lipoteichoic acid synthesis n=24 linked glucose substituted
   Isohexadecanoyllipoteichoic acid (n=24), linked, unsubstituted + 24 UDPglucose <=> 24 H+ + Isohexadecanoyllipoteichoic acid (n=24), linked, glucose substituted + 24 UDP  (cytosol)
   Genes: ERR2221331.contigs.RAST.CDS.1130

47. Isoheptadecanoyl-lipoteichoic acid synthesis n=24 linked glucose substituted
   Isoheptadecanoyllipoteichoic acid (n=24), linked, unsubstituted + 24 UDPglucose <=> 24 H+ + Isoheptadecanoyllipoteichoic acid (n=24), linked, glucose substituted + 24 UDP  (cytosol)
   Genes: ERR2221331.contigs.RAST.CDS.1130

48. UDP-N-acetylenolpyruvoylglucosamine reductase, EC 1.1.1.158
   H+ + NADPH + UDP-N-acetyl-3-O-(1-carboxyvinyl)-D-glucosamine => NADP+ + UDP-N-acetylmuramate  (cytosol)
   Genes: ERR2221331.contigs.RAST.CDS.2817

49. UDP-N-acetylmuramoyl-L-alanine synthetase, EC 6.3.2.8
   L-alanine + ATP + UDP-N-acetylmuramate => ADP + H+ + phosphate + UDP-N-acetylmuramoyl-L-alanine  (cytosol)
   Genes: ERR2221331.contigs.RAST.CDS.199

50. UDP-N-acetylmuramoyl-L-alanyl-D-glutamate synthetase, EC 6.3.2.9
   ATP + D-Glutamate + UDP-N-acetylmuramoyl-L-alanine => ADP + H+ + phosphate + UDP-N-acetylmuramoyl-L-alanyl-D-glutamate  (cytosol)
   Genes: ERR2221331.contigs.RAST.CDS.222

51. UDP-N-acetylmuramoyl-L-alanyl-D-glutamyl-meso-2,6-diaminopimelate synthetase, EC 6.3.2.13
   meso-2,6-Diaminoheptanedioate + ATP + UDP-N-acetylmuramoyl-L-alanyl-D-glutamate => ADP + H+ + phosphate + UDP-N-acetylmuramoyl-L-alanyl-D-gamma-glutamyl-meso-2,6-diaminopimelate  (cytosol)
   Genes: ERR2221331.contigs.RAST.CDS.1252

52. UDP-N-acetylmuramoyl-L-alanyl-D-glutamyl-meso-2,6-diaminopimeloyl-D-alanyl-D-alanine synthetase, EC 6.3.2.15
   D-Alanyl-D-alanine + ATP + UDP-N-acetylmuramoyl-L-alanyl-D-gamma-glutamyl-meso-2,6-diaminopimelate => ADP + H+ + phosphate + UDP-N-acetylmuramoyl-L-alanyl-D-glutamyl-meso-2,6-diaminopimeloyl-D-alanyl-D-alanine  (cytosol)

53. Undecaprenyl diphosphate synthase, EC 2.5.1.31
   Farnesyl diphosphate + 8 Isopentenyl diphosphate => 8 Diphosphate + Undecaprenyl diphosphate  (cytosol)
   Genes: ERR2221331.contigs.RAST.CDS.4330 or ERR2221331.contigs.RAST.CDS.966

54. URFGTT, EC 2.1.1.-
   2-Octaprenyl-6-methoxy-1,4-benzoquinone + S-Adenosyl-L-methionine => 2-Octaprenyl-3-methyl-6-methoxy-1,4-benzoquinone + S-Adenosyl-L-homocysteine + H+  (cytosol)
   Genes: ERR2221331.contigs.RAST.CDS.4398

Genes: ERR2221331.contigs.RAST.CDS.2020, ERR2221331.contigs.RAST.CDS.2021, ERR2221331.contigs.RAST.CDS.203, ERR2221331.contigs.RAST.CDS.2978, ERR2221331.contigs.RAST.CDS.940, ERR2221331.contigs.RAST.CDS.1714, ERR2221331.contigs.RAST.CDS.4286, ERR2221331.contigs.RAST.CDS.1254, ERR2221331.contigs.RAST.CDS.2305, ERR2221331.contigs.RAST.CDS.1860, ERR2221331.contigs.RAST.CDS.2712, ERR2221331.contigs.RAST.CDS.1130, ERR2221331.contigs.RAST.CDS.1119, ERR2221331.contigs.RAST.CDS.427, ERR2221331.contigs.RAST.CDS.3616, ERR2221331.contigs.RAST.CDS.1252, ERR2221331.contigs.RAST.CDS.1234, ERR2221331.contigs.RAST.CDS.222, ERR2221331.contigs.RAST.CDS.199, ERR2221331.contigs.RAST.CDS.2817, ERR2221331.contigs.RAST.CDS.1880, ERR2221331.contigs.RAST.CDS.4224, ERR2221331.contigs.RAST.CDS.4330, ERR2221331.contigs.RAST.CDS.966, ERR2221331.contigs.RAST.CDS.4398